Butanoate metabolism in [Clostridium] sp. CAG:167 (metagenomic species pangenome msp_0463)
Subsystem of Gut microbiome atlas model msp_0463, a genome-scale metabolic model of [Clostridium] sp. CAG:167 (metagenomic species pangenome msp_0463). It holds 8 reactions.
The model file names no subsystems; reactions are grouped by the subsystem or pathway that their identifiers have in BiGG, VMH, KEGG or MetaCyc, so a group may be only a fragment of its pathway.

- NADH + H+ + 4-Oxobutanoate => NAD + 4-Hydroxybutanoate in the cytosol. 4-Hydroxybutanoate:NAD+ oxidoreductase (EC 1.1.1.61), no gene assigned.
- Acetyl-CoA + 4-Hydroxybutanoate <=> Acetate + 4-Hydroxybutyryl-CoA in the cytosol. acetyl-CoA: 4-hydroxybutanoate CoA transferase (EC 2.8.3.-), no gene assigned.
- 4-Hydroxybutyryl-CoA <=> H2O + 3-Butenoyl-CoA in the cytosol. 4-hydroxybutyryl-CoA dehydratase (EC 4.2.1.120), no gene assigned.
- 3-Butenoyl-CoA <=> Crotonyl-CoA in the cytosol. Vinylacetyl-CoA delta3-delta2-isomerase (EC 5.3.3.3), no gene assigned.
- NADH + H+ + DTYL => NAD + ACTN in the cytosol. Acetoin:NAD+ oxidoreductase (EC 1.1.1.5, 1.1.1.4), no gene assigned.
- NADH + H+ + ACTN => NAD + (S,S)-2,3-Butanediol in the cytosol. (S,S)-Butane-2,3-diol:NAD+ oxidoreductase (EC 1.1.1.76), no gene assigned.
- NADH + H+ + Butanal => NAD + n-Butanol in the cytosol. rxn02527 (EC 1.1.1.-), no gene assigned.
- NADPH + H+ + Butanal <=> NADP + n-Butanol in the cytosol. rxn02528 (EC 1.1.1.-), no gene assigned.